# Sulfur cycle - Escherichia coli O25b:K100:H4-ST131 EC958 (UPEC)
KEGG pathway ecos01320
Organism: Escherichia coli O25b:K100:H4-ST131 EC958 (UPEC) (Prokaryotes > Bacteria > Enterobacteria > Escherichia)
Projected from a reference pathway through KEGG orthologs, so not all of it need apply to this organism.
Class: Pathway map

Sulfur is one of the six most common chemical elements CHNOPS that constitute living organisms. This map shows a biogeochemical cycle of sulfur compounds and how different microorganisms are responsible for chemical transformations under different environments including atmospheric, hydrospheric and lithospheric environments. Details of chemical reactions and responsible enzymes are shown in map00920 for Sulfur metabolism. Here chemical transformations are represented by KEGG modules, including sulfur reduction from elemental sulfur to hydrogen sulfide by sulfur-reducing bacteria and archaea, sulfide oxidation from hydrogen sulfide to elemental sulfur by sulfur-oxidizing phototrophs, sulfur oxidataion from thiosulfate to sulfate by sulfur-oxidizing chemotrophs, dissimilatory sulfate reduction by sulfate-reducing bacteria and archaea, and assimilatory sulfate reduction by both prokaryotes and eukaryotes excluding animals.

Assimilatory sulfate reduction, sulfate => H2S (module M00176, complete in this genome)
1. Sulfate => Adenylyl sulfate. ATP + Sulfate <=> Diphosphate + Adenylyl sulfate (R00529, EC 2.7.7.4). Catalysed by sulfate adenylyltransferase subunit 1: cysN (EC958_3022); sulfate adenylyltransferase subunit 2: cysD (EC958_3023).
2. Adenylyl sulfate => 3'-Phosphoadenylyl sulfate. ATP + Adenylyl sulfate <=> ADP + 3'-Phosphoadenylyl sulfate (R00509, EC 2.7.1.25). Catalysed by adenylylsulfate kinase: cysC (EC958_3021).
3. 3'-Phosphoadenylyl sulfate => Sulfite. Thioredoxin + 3'-Phosphoadenylyl sulfate <=> Thioredoxin disulfide + Sulfite + Adenosine 3',5'-bisphosphate (R02021, EC 1.8.4.8). Catalysed by phosphoadenosine phosphosulfate reductase: cysH (EC958_3026).
4. Sulfite => Hydrogen sulfide. Hydrogen sulfide + 3 NADP+ + 3 H2O <=> Sulfite + 3 NADPH + 3 H+ (R00858, EC 1.8.1.2). Catalysed by sulfite reductase (NADPH) flavoprotein alpha-component: cysJ (EC958_3028); sulfite reductase (NADPH) hemoprotein beta-component: cysI (EC958_3027).

Further reactions
- Hydrogen sulfide => L-Cysteine. O-Acetyl-L-serine + Hydrogen sulfide <=> L-Cysteine + Acetate (R00897, EC 2.5.1.47). Catalysed by cysteine synthase: cysK (EC958_5027).

Modules complete in this genome
- Cysteine biosynthesis, serine => cysteine (M00021)
- Assimilatory sulfate reduction, sulfate => H2S (M00176)
